One subsystem of Leptolyngbya_sp.O-77 (paromita98/RECONSTRUCTION-OF-GENOME-SCALE-METABOLIC-MODEL), a genome-scale metabolic model of an organism or community that the file does not name: 6 reactions and 7 genes.

1. ATP:L-glutamate 5-phosphotransferase, EC 2.7.2.11
   ATP + L-Glutamate <-> ADP + L-Glutamyl 5-phosphate  (cytosol)
   Genes: NZ_AP017367_1_3039739_3038579
   KEGG R00239; MetaNetX MNXR100277

2. L-glutamate-5-semialdehyde:NADP+ 5-oxidoreductase (phosphorylating), EC 1.2.1.41
   H+ + NADPH + L-Glutamyl 5-phosphate -> Phosphate + NADP + L-Glutamate5-semialdehyde  (cytosol)
   Genes: NZ_AP017367_1_3312724_3311654
   KEGG R03313; MetaNetX MNXR99896

3. L-glutamate 5-semialdehyde dehydratase (spontaneous)
   L-Glutamate5-semialdehyde -> H2O + H+ + 1-Pyrroline-5-carboxylate  (cytosol)
   KEGG R03314; MetaNetX MNXR99897

4. (S)-4-Amino-5-oxopentanoate:NADP+ 5-oxidoreductase, EC 1.2.1.41
   NADPH + L-Glutamyl 1-phosphate -> Phosphate + NADP + L-Glutamate1-semialdehyde  (cytosol)
   Genes: NZ_AP017367_1_3312724_3311654

5. L-erythro-4-Hydroxyglutamate:NAD+ oxidoreductase, EC 1.2.1.88, 1.5.1.12
   2 H+ + NADH + 4-Hydroxy-L-glutamate <-> H2O + NAD + L-4-Hydroxyglutamatesemialdehyde  (cytosol)
   Genes: NZ_AP017367_1_1610147_1608759 or NZ_AP017367_1_3377048_3378463 or NZ_AP017367_1_3406301_3404772 or NZ_AP017367_1_834856_833459

6. proline oxidase, EC 1.5.1.2
   L-Proline + Ubiquinone-8 -> H+ + 1-Pyrroline-5-carboxylate + Ubiquinol-8  (cytosol)
   Genes: NZ_AP017367_1_2927661_2926867

Subsystem: L-Ndelta-acetylornithine biosynthesis